GCA_900475675.1 (dienerlab/2026_strain_course): pyrimidine ribonucleosides salvage III
Organism: an organism or community that the file does not name
3 reactions and 1 gene.

1. Uridine ribohydrolase, EC 3.2.2.3
   H2O + Uridine ⇌ Uracil + D-Ribose  (cytosol)
   Genes: LS483403_1_226

2. Uridine ribohydrolase, EC 3.2.2.3
   H2O + Uridine ⇌ Uracil + beta-D-Ribofuranose  (cytosol)
   Genes: LS483403_1_226

3. Cytidine ribohydrolase, EC 3.2.2.3
   H2O + Cytidine ⇌ D-Ribose + Cytosine  (cytosol)
   Genes: LS483403_1_226